output_orthofinder_from_CFT073 (PaulineGHG/aucomana): superpathway of (Kdo)2-lipid A biosynthesis
Organism: an organism or community that the file does not name
3 reactions and 2 genes.

1. Lipid A biosynthesis lauroyl acyltransferase (LAUROYLACYLTRAN-RXN)
   a dodecanoyl-[acp] + α-Kdo-(2->4)-α-Kdo-(2->6)-lipid IVA (E. coli) -> α-Kdo-(2->4)-α-Kdo-(2->6)-(lauroyl)-lipid IVA (E. coli) + a soluble [acyl-carrier protein]  (cytosol)
   Genes: UTI89_C1178

2. Lipid A biosynthesis (KDO)2-(lauroyl)-lipid IVA acyltransferase (MYRISTOYLACYLTRAN-RXN)
   a myristoyl-[acp] + α-Kdo-(2->4)-α-Kdo-(2->6)-(lauroyl)-lipid IVA (E. coli) -> α-D-Kdo-(2→4)-α-D-Kdo-(2→6)-lipid A (E. coli) + a soluble [acyl-carrier protein]  (cytosol)
   Genes: UTI89_C2059

3. Lipid A biosynthesis (KDO)2-(lauroyl)-lipid IVA acyltransferase (MYRPALMTRAN-RXN)
   a myristoyl-[acp] + Kdo2-(palmitoleoyl)-lipid IVA -> (Kdo)2-lipid A, cold adapted + a soluble [acyl-carrier protein]  (cytosol)
   Genes: UTI89_C2059